Faecimonas_sp017886705_corn_gapFilled_adapted (ParkinsonLab/Chicken_microbiome): fluoroacetate and fluorothreonine biosynthesis
Organism: an organism or community that the file does not name
11 reactions and 2 genes.

reaction | equation | compartment | EC | gene rule | PMID
rxn01138_c0: Adenosine:phosphate alpha-D-ribosyltransferase | Phosphate + Adenosine ⇌ Ribose 1-phosphate + Adenine | cytosol | 2.4.2.1 | k141_213_29433_30143 | -
rxn01859_c0: Deoxyadenosine:orthophosphate ribosyltransferase | Phosphate + Deoxyadenosine ⇌ Adenine + deoxyribose-1-phosphate | cytosol | 2.4.2.1 | k141_213_29433_30143 | -
rxn01446_c0: Deoxyguanosine:orthophosphate ribosyltransferase | Phosphate + Deoxyguanosine ⇌ deoxyribose-1-phosphate + Guanine | cytosol | 2.4.2.2, 2.4.2.4 | k141_213_29433_30143 or k141_214_38400_39578 | -
rxn01548_c0: guanosine:phosphate alpha-D-ribosyltransferase | Phosphate + Guanosine ⇌ Ribose 1-phosphate + Guanine | cytosol | 2.4.2.1 | k141_213_29433_30143 | -
rxn01358_c0: inosine:phosphate alpha-D-ribosyltransferase | Phosphate + Inosine ⇌ Ribose 1-phosphate + HYXN | cytosol | 2.4.2.1 | k141_213_29433_30143 | -
rxn01985_c0: Deoxyinosine:orthophosphate ribosyltransferase | Phosphate + Deoxyinosine ⇌ deoxyribose-1-phosphate + HYXN | cytosol | 2.4.2.2, 2.4.2.4 | k141_213_29433_30143 or k141_214_38400_39578 | -
rxn01799_c0: deoxyuridine:orthophosphate 2-deoxy-D-ribosyltransferase | Phosphate + Deoxyuridine ⇌ Uracil + deoxyribose-1-phosphate | cytosol | 2.4.2.2, 2.4.2.4 | k141_213_29433_30143 or k141_214_38400_39578 | -
rxn01684_c0: purine-nucleoside:phosphate ribosyltransferase | Phosphate + Nebularine ⇌ Ribose 1-phosphate + Purine | cytosol | 2.4.2.1 | k141_213_29433_30143 | -
rxn01646_c0: N-Ribosylnicotinamide:orthophosphate ribosyltransferase | Phosphate + N-Ribosylnicotinamide → H+ + Ribose 1-phosphate + Nicotinamide | cytosol | 2.4.2.1 | k141_213_29433_30143 | -
rxn01647_c0: Nicotinate D-ribonucleoside:orthophosphate ribosyltransferase | Phosphate + Nicotinate D-ribonucleoside → H+ + Ribose 1-phosphate + Niacin | cytosol | 2.4.2.1 | k141_213_29433_30143 | -
rxn01649_c0: Xanthosine:orthophosphate ribosyltransferase | Phosphate + Xanthosine → Ribose 1-phosphate + XAN | cytosol | 2.4.2.1 | k141_213_29433_30143 | -

Genes: k141_213_29433_30143, k141_214_38400_39578